Fatty acid biosynthesis in an organism or community that the file does not name
Subsystem of bacIII-FNE-F8_SEED_model (celawson87/reverseEcology), a genome-scale metabolic model of an organism or community that the file does not name. It holds 26 reactions and 18 genes.
The model file names no subsystems; reactions are grouped by the subsystem or pathway that their identifiers have in BiGG, VMH, KEGG or MetaCyc, so a group may be only a fragment of its pathway.

- H+ + NADH + (2E)-Hexadecenoyl-[acp] => hexadecanoyl-acp + NAD in the cytosol_0. Hexadecanoyl-[acyl-carrier protein]:malonyl-CoA (EC 1.3.1.9), encoded by bacIII-FNE-F8_CDS_6520.
- hexadecanoyl-acp + CoA <=> Palmitoyl-CoA + ACP in the cytosol_0. hexadecanoyl-ACP:[acyl-carrier-protein] transferase (EC 2.3.1.2), encoded by bacIII-FNE-F8_CDS_7387 or bacIII-FNE-F8_CDS_10013.
- ACP + Malonyl-CoA <=> Malonyl-acyl-carrierprotein- + CoA in the cytosol_0. malonyl-ACP:[acyl-carrier-protein] transferase (EC 2.3.1.39), encoded by bacIII-FNE-F8_CDS_7387 or bacIII-FNE-F8_CDS_10013.
- Butyryl-ACP + H+ + Malonyl-acyl-carrierprotein- => ACP + CO2 + 3-Oxohexanoyl-[acp] in the cytosol_0. butyryl-[acyl-carrier protein]:malonyl-[acyl-carrier-protein] (EC 2.3.1.86), encoded by (bacIII-FNE-F8_CDS_7403 or bacIII-FNE-F8_CDS_7446) and (bacIII-FNE-F8_CDS_6640 or bacIII-FNE-F8_CDS_8362).
- NADP + D-3-Hydroxyhexanoyl-[acp] <=> H+ + 3-Oxohexanoyl-[acp] + NADPH in the cytosol_0. (3R)-3-Hydroxyhexanoyl-[acyl-carrier-protein]:NADP+ oxidoreductase (EC 2.3.1.86), encoded by bacIII-FNE-F8_CDS_9405 or bacIII-FNE-F8_CDS_7250 or bacIII-FNE-F8_CDS_9556 or bacIII-FNE-F8_CDS_8403 or bacIII-FNE-F8_CDS_5717 or bacIII-FNE-F8_CDS_8015 or bacIII-FNE-F8_CDS_5426 or bacIII-FNE-F8_CDS_7923.
- ACP + Acetyl-CoA <=> CoA + Acetyl-ACP in the cytosol_0. acetyl-CoA:[acyl-carrier-protein] S-acetyltransferase (EC 2.3.1.86), encoded by (bacIII-FNE-F8_CDS_7403 or bacIII-FNE-F8_CDS_7446) and (bacIII-FNE-F8_CDS_6640 or bacIII-FNE-F8_CDS_8362).
- H+ + Malonyl-acyl-carrierprotein- + Acetyl-ACP => ACP + CO2 + Acetoacetyl-ACP in the cytosol_0. Acyl-[acyl-carrier-protein]:malonyl-[acyl-carrier-protein] (EC 2.3.1.86), encoded by (bacIII-FNE-F8_CDS_7403 or bacIII-FNE-F8_CDS_7446) and (bacIII-FNE-F8_CDS_6640 or bacIII-FNE-F8_CDS_8362).
- NADP + (R)-3-Hydroxybutanoyl-[acyl-carrier protein] <=> H+ + Acetoacetyl-ACP + NADPH in the cytosol_0. (3R)-3-Hydroxybutanoyl-[acyl-carrier protein]:NADP+ oxidoreductase (EC 2.3.1.86), encoded by bacIII-FNE-F8_CDS_9405 or bacIII-FNE-F8_CDS_7250 or bacIII-FNE-F8_CDS_9556 or bacIII-FNE-F8_CDS_8403 or bacIII-FNE-F8_CDS_5717 or bacIII-FNE-F8_CDS_8015 or bacIII-FNE-F8_CDS_5426 or bacIII-FNE-F8_CDS_7923.
- H+ + Hexanoyl-ACP + Malonyl-acyl-carrierprotein- => ACP + CO2 + 3-oxooctanoyl-acp in the cytosol_0. hexanoyl-[acyl-carrier protein]:malonyl-[acyl-carrier-protein] (EC 2.3.1.86), encoded by (bacIII-FNE-F8_CDS_7403 or bacIII-FNE-F8_CDS_7446) and (bacIII-FNE-F8_CDS_6640 or bacIII-FNE-F8_CDS_8362).
- (R)-3-Hydroxyoctanoyl-[acyl-carrier protein] + NADP <=> H+ + 3-oxooctanoyl-acp + NADPH in the cytosol_0. (3R)-3-Hydroxyoctanoyl-[acyl-carrier-protein]:NADP+ oxidoreductase (EC 2.3.1.86), encoded by bacIII-FNE-F8_CDS_9405 or bacIII-FNE-F8_CDS_7250 or bacIII-FNE-F8_CDS_9556 or bacIII-FNE-F8_CDS_8403 or bacIII-FNE-F8_CDS_5717 or bacIII-FNE-F8_CDS_8015 or bacIII-FNE-F8_CDS_5426 or bacIII-FNE-F8_CDS_7923.
- H+ + Malonyl-acyl-carrierprotein- + Dodecanoyl-ACP => ACP + CO2 + 3-oxotetradecanoyl-acp in the cytosol_0. dodecanoyl-[acyl-carrier-protein]:malonyl-[acyl-carrier-protein] (EC 2.3.1.86), encoded by (bacIII-FNE-F8_CDS_7403 or bacIII-FNE-F8_CDS_7446) and (bacIII-FNE-F8_CDS_6640 or bacIII-FNE-F8_CDS_8362).
- HMA + NADP <=> H+ + 3-oxotetradecanoyl-acp + NADPH in the cytosol_0. (3R)-3-Hydroxytetradecanoyl-[acyl-carrier-protein]:NADP+ (EC 2.3.1.86), encoded by bacIII-FNE-F8_CDS_9405 or bacIII-FNE-F8_CDS_7250 or bacIII-FNE-F8_CDS_9556 or bacIII-FNE-F8_CDS_8403 or bacIII-FNE-F8_CDS_5717 or bacIII-FNE-F8_CDS_8015 or bacIII-FNE-F8_CDS_5426 or bacIII-FNE-F8_CDS_7923.
- Decanoyl-ACP + H+ + Malonyl-acyl-carrierprotein- => 3-oxododecanoyl-acp + ACP + CO2 in the cytosol_0. Decanoyl-[acyl-carrier protein]:malonyl-[acyl-carrier-protein] (EC 2.3.1.86), encoded by (bacIII-FNE-F8_CDS_7403 or bacIII-FNE-F8_CDS_7446) and (bacIII-FNE-F8_CDS_6640 or bacIII-FNE-F8_CDS_8362).
- NADP + D-3-Hydroxydodecanoyl-[acp] <=> 3-oxododecanoyl-acp + H+ + NADPH in the cytosol_0. (3R)-3-Hydroxydodecanoyl-[acyl-carrier-protein]:NADP+ oxidoreductase (EC 2.3.1.86), encoded by bacIII-FNE-F8_CDS_9405 or bacIII-FNE-F8_CDS_7250 or bacIII-FNE-F8_CDS_9556 or bacIII-FNE-F8_CDS_8403 or bacIII-FNE-F8_CDS_5717 or bacIII-FNE-F8_CDS_8015 or bacIII-FNE-F8_CDS_5426 or bacIII-FNE-F8_CDS_7923.
- H+ + Malonyl-acyl-carrierprotein- + Myristoyl-ACP => ACP + 3-oxohexadecanoyl-acp + CO2 in the cytosol_0. Tetradecanoyl-[acyl-carrier protein]:malonyl-[acyl-carrier-protein] (EC 2.3.1.86), encoded by (bacIII-FNE-F8_CDS_7403 or bacIII-FNE-F8_CDS_7446) and (bacIII-FNE-F8_CDS_6640 or bacIII-FNE-F8_CDS_8362).
- R-3-hydroxypalmitoyl-acyl-carrierprotein- + NADP <=> 3-oxohexadecanoyl-acp + H+ + NADPH in the cytosol_0. (3R)-3-Hydroxypalmitoyl-[acyl-carrier-protein]:NADP+ oxidoreductase (EC 2.3.1.86), encoded by bacIII-FNE-F8_CDS_9405 or bacIII-FNE-F8_CDS_7250 or bacIII-FNE-F8_CDS_9556 or bacIII-FNE-F8_CDS_8403 or bacIII-FNE-F8_CDS_5717 or bacIII-FNE-F8_CDS_8015 or bacIII-FNE-F8_CDS_5426 or bacIII-FNE-F8_CDS_7923.
- H+ + Malonyl-acyl-carrierprotein- + Octanoyl-ACP => ACP + CO2 + 3-oxodecanoyl-acp in the cytosol_0. Octanoyl-[acyl-carrier protein]:malonyl-[acyl-carrier-protein] (EC 2.3.1.86), encoded by (bacIII-FNE-F8_CDS_7403 or bacIII-FNE-F8_CDS_7446) and (bacIII-FNE-F8_CDS_6640 or bacIII-FNE-F8_CDS_8362).
- (R)-3-Hydroxydecanoyl-[acyl-carrier protein] + NADP <=> H+ + 3-oxodecanoyl-acp + NADPH in the cytosol_0. (3R)-3-Hydroxydecanoyl-[acyl-carrier-protein]:NADP+ oxidoreductase (EC 2.3.1.86), encoded by bacIII-FNE-F8_CDS_9405 or bacIII-FNE-F8_CDS_7250 or bacIII-FNE-F8_CDS_9556 or bacIII-FNE-F8_CDS_8403 or bacIII-FNE-F8_CDS_5717 or bacIII-FNE-F8_CDS_8015 or bacIII-FNE-F8_CDS_5426 or bacIII-FNE-F8_CDS_7923.
- H+ + (2E)-Dodecenoyl-[acp] + NADH => Dodecanoyl-ACP + NAD in the cytosol_0. Dodecanoyl-[acyl-carrier protein]:malonyl-CoA (EC 1.3.1.9), encoded by bacIII-FNE-F8_CDS_6520.
- H+ + NADH + But-2-enoyl-[acyl-carrier protein] => Butyryl-ACP + NAD in the cytosol_0. Butyryl-[acyl-carrier protein]:malonyl-CoA (EC 1.3.1.9), encoded by bacIII-FNE-F8_CDS_6520.
- (2E)-Octenoyl-[acp] + H+ + NADH => Octanoyl-ACP + NAD in the cytosol_0. Octanoyl-[acyl-carrier protein]:malonyl-CoA (EC 1.3.1.9), encoded by bacIII-FNE-F8_CDS_6520.
- H+ + (2E)-Tetradecenoyl-[acp] + NADH => NAD + Myristoyl-ACP in the cytosol_0. Tetradecanoyl-[acyl-carrier protein]:malonyl-CoA (EC 1.3.1.9), encoded by bacIII-FNE-F8_CDS_6520.
- ATP + H2CO3 + Acetyl-CoA <=> H+ + Phosphate + ADP + Malonyl-CoA in the cytosol_0. Acetyl-CoA:carbon-dioxide ligase (ADP-forming) (EC 6.4.1.2), encoded by bacIII-FNE-F8_CDS_5571.
- H+ + NADH + (2E)-Hexenoyl-[acp] => Hexanoyl-ACP + NAD in the cytosol_0. Hexanoyl-[acyl-carrier protein]:malonyl-CoA (EC 1.3.1.9), encoded by bacIII-FNE-F8_CDS_6520.
- H+ + ATP + Palmitate + CoA => Palmitoyl-CoA + AMP + PPi in the cytosol_0. Palmitate:CoA ligase (AMP-forming) (EC 6.2.1.3), encoded by bacIII-FNE-F8_CDS_7968 or bacIII-FNE-F8_CDS_5689.
- (2E)-Decenoyl-[acp] + H+ + NADH => Decanoyl-ACP + NAD in the cytosol_0. Decanoyl-[acyl-carrier protein]:malonyl-CoA (EC 1.3.1.9), encoded by bacIII-FNE-F8_CDS_6520.

Genes: bacIII-FNE-F8_CDS_6520, bacIII-FNE-F8_CDS_9405, bacIII-FNE-F8_CDS_7250, bacIII-FNE-F8_CDS_9556, bacIII-FNE-F8_CDS_8403, bacIII-FNE-F8_CDS_5717, bacIII-FNE-F8_CDS_8015, bacIII-FNE-F8_CDS_5426, bacIII-FNE-F8_CDS_7923, bacIII-FNE-F8_CDS_7403, bacIII-FNE-F8_CDS_7446, bacIII-FNE-F8_CDS_6640, bacIII-FNE-F8_CDS_8362, bacIII-FNE-F8_CDS_7387, bacIII-FNE-F8_CDS_10013, bacIII-FNE-F8_CDS_5571, bacIII-FNE-F8_CDS_7968, bacIII-FNE-F8_CDS_5689